TCA cycle I (prokaryotic) in an organism or community that the file does not name
Subsystem of C_scindens_ATCC35704 (cumbof/muODE), a genome-scale metabolic model of an organism or community that the file does not name. It holds 16 reactions and 6 genes.

1. acetyl-CoA:oxaloacetate C-acetyltransferase (thioester-hydrolysing), EC 2.3.3.3, 2.3.3.16, 2.3.3.1
   H2O + Acetyl-CoA + Oxaloacetate -> H+ + CoA + Citrate  (cytosol)
   Genes: CP036170_1_2862

2. citrate hydroxymutase, EC 4.2.1.3
   Citrate <-> Isocitrate  (cytosol)
   Genes: CP036170_1_972

3. Isocitrate:NADP+ oxidoreductase (decarboxylating), EC 1.1.1.42
   NADP + Isocitrate -> CO2 + NADPH + 2-Oxoglutarate  (cytosol)
   Genes: CP036170_1_2864

4. 2-Oxoglutarate dehydrogenase complex, EC 1.8.1.4
   NAD + 2-Oxoglutarate + CoA -> CO2 + NADH + Succinyl-CoA  (cytosol)
   Genes: CP036170_1_2070 or CP036170_1_2128 or CP036170_1_3240

5. Isocitrate:NADP+ oxidoreductase (decarboxylating), EC 1.1.1.42
   NADP + Isocitrate <-> H+ + NADPH + Oxalosuccinate  (cytosol)
   Genes: CP036170_1_2864

6. oxalosuccinate carboxy-lyase (2-oxoglutarate-forming), EC 1.1.1.42
   H+ + Oxalosuccinate -> CO2 + 2-Oxoglutarate  (cytosol)
   Genes: CP036170_1_2864

7. Isocitrate:NADP+ oxidoreductase, EC 1.1.1.42
   NADP + D-threo-Isocitric acid <-> H+ + NADPH + Oxalosuccinate  (cytosol)
   Genes: CP036170_1_2864

8. Isocitrate:NADP+ oxidoreductase, EC 1.1.1.42
   NADP + D-erythro-Isocitric acid <-> H+ + NADPH + Oxalosuccinate  (cytosol)
   Genes: CP036170_1_2864

9. isocitrate hydro-lyase (cis-aconitate-forming), EC 4.2.1.3
   Isocitrate <-> H2O + cis-Aconitate  (cytosol)
   Genes: CP036170_1_972

10. citrate hydro-lyase (cis-aconitate-forming), EC 4.2.1.3
   Citrate <-> H2O + cis-Aconitate  (cytosol)
   Genes: CP036170_1_972

11. isocitrate hydro-lyase (cis-aconitate-forming), EC 4.2.1.3
   D-threo-Isocitric acid <-> H2O + cis-Aconitate  (cytosol)
   Genes: CP036170_1_972

12. isocitrate hydro-lyase (cis-aconitate-forming), EC 4.2.1.3
   D-erythro-Isocitric acid <-> H2O + cis-Aconitate  (cytosol)
   Genes: CP036170_1_972

13. citrate hydroxymutase, EC 4.2.1.3
   Citrate <-> D-threo-Isocitric acid  (cytosol)
   Genes: CP036170_1_972

14. Isocitrate:NADP+ oxidoreductase (decarboxylating), EC 1.1.1.42
   NADP + D-threo-Isocitric acid -> CO2 + NADPH + 2-Oxoglutarate  (cytosol)
   Genes: CP036170_1_2864

15. citrate hydroxymutase, EC 4.2.1.3
   Citrate <-> D-erythro-Isocitric acid  (cytosol)
   Genes: CP036170_1_972

16. Isocitrate:NADP+ oxidoreductase (decarboxylating), EC 1.1.1.42
   NADP + D-erythro-Isocitric acid -> CO2 + NADPH + 2-Oxoglutarate  (cytosol)
   Genes: CP036170_1_2864

Genes: CP036170_1_2864, CP036170_1_2862, CP036170_1_972, CP036170_1_2070, CP036170_1_2128, CP036170_1_3240